Reactions with no subsystem in Homo sapiens (part 83 of 100)
Subsystem of ecHuman-GEM-integrated (HanhanXioyoge/ECOMAP), a genome-scale metabolic model of Homo sapiens. It holds 24260 reactions and 1890 genes.

- 2-hydroxyestrone-1-S-glutathione -> estrone-2,3-quinone + GSH in the mitochondria. MAR02069_EXP_14 (EC 2.5.1.18), encoded by GSTA4.
- estrone-2,3-quinone + GSH -> 2-hydroxyestrone-1-S-glutathione in the mitochondria. (reversible) (EC 2.5.1.18), encoded by GSTA3.
- 2-hydroxyestrone-1-S-glutathione -> estrone-2,3-quinone + GSH in the mitochondria. MAR02069_EXP_15 (EC 2.5.1.18), encoded by GSTA3.
- estrone-2,3-quinone + GSH -> 2-hydroxyestrone-1-S-glutathione in the mitochondria. (reversible) (EC 2.5.1.18), encoded by GSTA5.
- 2-hydroxyestrone-1-S-glutathione -> estrone-2,3-quinone + GSH in the mitochondria. MAR02069_EXP_16 (EC 2.5.1.18), encoded by GSTA5.
- estrone-2,3-quinone + GSH -> 2-hydroxyestrone-1-S-glutathione in the mitochondria. (reversible) (EC 2.5.1.18), encoded by GSTK1.
- 2-hydroxyestrone-1-S-glutathione -> estrone-2,3-quinone + GSH in the mitochondria. MAR02069_EXP_17 (EC 2.5.1.18), encoded by GSTK1.
- estrone-2,3-quinone + GSH -> 2-hydroxyestrone-1-S-glutathione in the mitochondria. (reversible) (EC 2.5.1.18), encoded by GSTM2.
- 2-hydroxyestrone-1-S-glutathione -> estrone-2,3-quinone + GSH in the mitochondria. MAR02069_EXP_18 (EC 2.5.1.18), encoded by GSTM2.
- estrone-2,3-quinone + GSH -> 2-hydroxyestrone-1-S-glutathione in the mitochondria. (reversible) (EC 2.5.1.18), encoded by GSTA1.
- 2-hydroxyestrone-1-S-glutathione -> estrone-2,3-quinone + GSH in the mitochondria. MAR02069_EXP_19 (EC 2.5.1.18), encoded by GSTA1.
- estrone-2,3-quinone + GSH -> 2-hydroxyestrone-1-S-glutathione in the mitochondria. (reversible) (EC 2.5.1.18), encoded by GSTO2.
- 2-hydroxyestrone-1-S-glutathione -> estrone-2,3-quinone + GSH in the mitochondria. MAR02069_EXP_2 (EC 2.5.1.18), encoded by GSTO2.
- estrone-2,3-quinone + GSH -> 2-hydroxyestrone-1-S-glutathione in the mitochondria. (reversible) (EC 2.5.1.18), encoded by GSTA2.
- 2-hydroxyestrone-1-S-glutathione -> estrone-2,3-quinone + GSH in the mitochondria. MAR02069_EXP_20 (EC 2.5.1.18), encoded by GSTA2.
- estrone-2,3-quinone + GSH -> 2-hydroxyestrone-1-S-glutathione in the mitochondria. (reversible) (EC 2.5.1.18), encoded by GSTP1.
- 2-hydroxyestrone-1-S-glutathione -> estrone-2,3-quinone + GSH in the mitochondria. MAR02069_EXP_3 (EC 2.5.1.18), encoded by GSTP1.
- estrone-2,3-quinone + GSH -> 2-hydroxyestrone-1-S-glutathione in the mitochondria. (reversible) (EC 2.5.1.18), encoded by MGST2.
- 2-hydroxyestrone-1-S-glutathione -> estrone-2,3-quinone + GSH in the mitochondria. MAR02069_EXP_4 (EC 2.5.1.18), encoded by MGST2.
- estrone-2,3-quinone + GSH -> 2-hydroxyestrone-1-S-glutathione in the mitochondria. (reversible) (EC 2.5.1.18), encoded by GSTZ1.
- 2-hydroxyestrone-1-S-glutathione -> estrone-2,3-quinone + GSH in the mitochondria. MAR02069_EXP_5 (EC 2.5.1.18), encoded by GSTZ1.
- estrone-2,3-quinone + GSH -> 2-hydroxyestrone-1-S-glutathione in the mitochondria. (reversible) (EC 2.5.1.18), encoded by GSTT2B.
- 2-hydroxyestrone-1-S-glutathione -> estrone-2,3-quinone + GSH in the mitochondria. MAR02069_EXP_6 (EC 2.5.1.18), encoded by GSTT2B.
- estrone-2,3-quinone + GSH -> 2-hydroxyestrone-1-S-glutathione in the mitochondria. (reversible) (EC 2.5.1.18), encoded by GSTM1.
- 2-hydroxyestrone-1-S-glutathione -> estrone-2,3-quinone + GSH in the mitochondria. MAR02069_EXP_7 (EC 2.5.1.18), encoded by GSTM1.
- estrone-2,3-quinone + GSH -> 2-hydroxyestrone-1-S-glutathione in the mitochondria. (reversible) (EC 2.5.1.18), encoded by GSTM5.
- 2-hydroxyestrone-1-S-glutathione -> estrone-2,3-quinone + GSH in the mitochondria. MAR02069_EXP_8 (EC 2.5.1.18), encoded by GSTM5.
- estrone-2,3-quinone + GSH -> 2-hydroxyestrone-1-S-glutathione in the mitochondria. (reversible) (EC 2.5.1.18), encoded by GSTM3.
- 2-hydroxyestrone-1-S-glutathione -> estrone-2,3-quinone + GSH in the mitochondria. MAR02069_EXP_9 (EC 2.5.1.18), encoded by GSTM3.
- estrone-2,3-quinone + GSH -> 2-hydroxyestrone-4-S-glutathione in the mitochondria. (reversible) (EC 2.5.1.18), encoded by MGST1.
- 2-hydroxyestrone-4-S-glutathione -> estrone-2,3-quinone + GSH in the mitochondria. MAR02073_EXP_1 (EC 2.5.1.18), encoded by MGST1.
- estrone-2,3-quinone + GSH -> 2-hydroxyestrone-4-S-glutathione in the mitochondria. (reversible) (EC 2.5.1.18), encoded by MGST3.
- 2-hydroxyestrone-4-S-glutathione -> estrone-2,3-quinone + GSH in the mitochondria. MAR02073_EXP_10 (EC 2.5.1.18), encoded by MGST3.
- estrone-2,3-quinone + GSH -> 2-hydroxyestrone-4-S-glutathione in the mitochondria. (reversible) (EC 2.5.1.18), encoded by GSTO1.
- 2-hydroxyestrone-4-S-glutathione -> estrone-2,3-quinone + GSH in the mitochondria. MAR02073_EXP_11 (EC 2.5.1.18), encoded by GSTO1.
- estrone-2,3-quinone + GSH -> 2-hydroxyestrone-4-S-glutathione in the mitochondria. (reversible) (EC 2.5.1.18), encoded by HPGDS.
- 2-hydroxyestrone-4-S-glutathione -> estrone-2,3-quinone + GSH in the mitochondria. MAR02073_EXP_12 (EC 2.5.1.18), encoded by HPGDS.
- estrone-2,3-quinone + GSH -> 2-hydroxyestrone-4-S-glutathione in the mitochondria. (reversible) (EC 2.5.1.18), encoded by GSTM4.
- 2-hydroxyestrone-4-S-glutathione -> estrone-2,3-quinone + GSH in the mitochondria. MAR02073_EXP_13 (EC 2.5.1.18), encoded by GSTM4.
- estrone-2,3-quinone + GSH -> 2-hydroxyestrone-4-S-glutathione in the mitochondria. (reversible) (EC 2.5.1.18), encoded by GSTA4.
- 2-hydroxyestrone-4-S-glutathione -> estrone-2,3-quinone + GSH in the mitochondria. MAR02073_EXP_14 (EC 2.5.1.18), encoded by GSTA4.
- estrone-2,3-quinone + GSH -> 2-hydroxyestrone-4-S-glutathione in the mitochondria. (reversible) (EC 2.5.1.18), encoded by GSTA3.
- 2-hydroxyestrone-4-S-glutathione -> estrone-2,3-quinone + GSH in the mitochondria. MAR02073_EXP_15 (EC 2.5.1.18), encoded by GSTA3.
- estrone-2,3-quinone + GSH -> 2-hydroxyestrone-4-S-glutathione in the mitochondria. (reversible) (EC 2.5.1.18), encoded by GSTA5.
- 2-hydroxyestrone-4-S-glutathione -> estrone-2,3-quinone + GSH in the mitochondria. MAR02073_EXP_16 (EC 2.5.1.18), encoded by GSTA5.
- estrone-2,3-quinone + GSH -> 2-hydroxyestrone-4-S-glutathione in the mitochondria. (reversible) (EC 2.5.1.18), encoded by GSTK1.
- 2-hydroxyestrone-4-S-glutathione -> estrone-2,3-quinone + GSH in the mitochondria. MAR02073_EXP_17 (EC 2.5.1.18), encoded by GSTK1.
- estrone-2,3-quinone + GSH -> 2-hydroxyestrone-4-S-glutathione in the mitochondria. (reversible) (EC 2.5.1.18), encoded by GSTM2.
- 2-hydroxyestrone-4-S-glutathione -> estrone-2,3-quinone + GSH in the mitochondria. MAR02073_EXP_18 (EC 2.5.1.18), encoded by GSTM2.
- estrone-2,3-quinone + GSH -> 2-hydroxyestrone-4-S-glutathione in the mitochondria. (reversible) (EC 2.5.1.18), encoded by GSTA1.
- 2-hydroxyestrone-4-S-glutathione -> estrone-2,3-quinone + GSH in the mitochondria. MAR02073_EXP_19 (EC 2.5.1.18), encoded by GSTA1.
- estrone-2,3-quinone + GSH -> 2-hydroxyestrone-4-S-glutathione in the mitochondria. (reversible) (EC 2.5.1.18), encoded by GSTO2.
- 2-hydroxyestrone-4-S-glutathione -> estrone-2,3-quinone + GSH in the mitochondria. MAR02073_EXP_2 (EC 2.5.1.18), encoded by GSTO2.
- estrone-2,3-quinone + GSH -> 2-hydroxyestrone-4-S-glutathione in the mitochondria. (reversible) (EC 2.5.1.18), encoded by GSTA2.
- 2-hydroxyestrone-4-S-glutathione -> estrone-2,3-quinone + GSH in the mitochondria. MAR02073_EXP_20 (EC 2.5.1.18), encoded by GSTA2.
- estrone-2,3-quinone + GSH -> 2-hydroxyestrone-4-S-glutathione in the mitochondria. (reversible) (EC 2.5.1.18), encoded by GSTP1.
- 2-hydroxyestrone-4-S-glutathione -> estrone-2,3-quinone + GSH in the mitochondria. MAR02073_EXP_3 (EC 2.5.1.18), encoded by GSTP1.
- estrone-2,3-quinone + GSH -> 2-hydroxyestrone-4-S-glutathione in the mitochondria. (reversible) (EC 2.5.1.18), encoded by MGST2.
- 2-hydroxyestrone-4-S-glutathione -> estrone-2,3-quinone + GSH in the mitochondria. MAR02073_EXP_4 (EC 2.5.1.18), encoded by MGST2.
- estrone-2,3-quinone + GSH -> 2-hydroxyestrone-4-S-glutathione in the mitochondria. (reversible) (EC 2.5.1.18), encoded by GSTZ1.
- 2-hydroxyestrone-4-S-glutathione -> estrone-2,3-quinone + GSH in the mitochondria. MAR02073_EXP_5 (EC 2.5.1.18), encoded by GSTZ1.
- estrone-2,3-quinone + GSH -> 2-hydroxyestrone-4-S-glutathione in the mitochondria. (reversible) (EC 2.5.1.18), encoded by GSTT2B.
- 2-hydroxyestrone-4-S-glutathione -> estrone-2,3-quinone + GSH in the mitochondria. MAR02073_EXP_6 (EC 2.5.1.18), encoded by GSTT2B.
- estrone-2,3-quinone + GSH -> 2-hydroxyestrone-4-S-glutathione in the mitochondria. (reversible) (EC 2.5.1.18), encoded by GSTM1.
- 2-hydroxyestrone-4-S-glutathione -> estrone-2,3-quinone + GSH in the mitochondria. MAR02073_EXP_7 (EC 2.5.1.18), encoded by GSTM1.
- estrone-2,3-quinone + GSH -> 2-hydroxyestrone-4-S-glutathione in the mitochondria. (reversible) (EC 2.5.1.18), encoded by GSTM5.
- 2-hydroxyestrone-4-S-glutathione -> estrone-2,3-quinone + GSH in the mitochondria. MAR02073_EXP_8 (EC 2.5.1.18), encoded by GSTM5.
- estrone-2,3-quinone + GSH -> 2-hydroxyestrone-4-S-glutathione in the mitochondria. (reversible) (EC 2.5.1.18), encoded by GSTM3.
- 2-hydroxyestrone-4-S-glutathione -> estrone-2,3-quinone + GSH in the mitochondria. MAR02073_EXP_9 (EC 2.5.1.18), encoded by GSTM3.
- estrone-3,4-quinone + GSH -> 4-hydroxyestrone-2-S-glutathione in the mitochondria. (reversible) (EC 2.5.1.18), encoded by MGST1.
- 4-hydroxyestrone-2-S-glutathione -> estrone-3,4-quinone + GSH in the mitochondria. MAR02084_EXP_1 (EC 2.5.1.18), encoded by MGST1.
- estrone-3,4-quinone + GSH -> 4-hydroxyestrone-2-S-glutathione in the mitochondria. (reversible) (EC 2.5.1.18), encoded by MGST3.
- 4-hydroxyestrone-2-S-glutathione -> estrone-3,4-quinone + GSH in the mitochondria. MAR02084_EXP_10 (EC 2.5.1.18), encoded by MGST3.
- estrone-3,4-quinone + GSH -> 4-hydroxyestrone-2-S-glutathione in the mitochondria. (reversible) (EC 2.5.1.18), encoded by GSTO1.
- 4-hydroxyestrone-2-S-glutathione -> estrone-3,4-quinone + GSH in the mitochondria. MAR02084_EXP_11 (EC 2.5.1.18), encoded by GSTO1.
- estrone-3,4-quinone + GSH -> 4-hydroxyestrone-2-S-glutathione in the mitochondria. (reversible) (EC 2.5.1.18), encoded by HPGDS.
- 4-hydroxyestrone-2-S-glutathione -> estrone-3,4-quinone + GSH in the mitochondria. MAR02084_EXP_12 (EC 2.5.1.18), encoded by HPGDS.
- estrone-3,4-quinone + GSH -> 4-hydroxyestrone-2-S-glutathione in the mitochondria. (reversible) (EC 2.5.1.18), encoded by GSTM4.
- 4-hydroxyestrone-2-S-glutathione -> estrone-3,4-quinone + GSH in the mitochondria. MAR02084_EXP_13 (EC 2.5.1.18), encoded by GSTM4.
- estrone-3,4-quinone + GSH -> 4-hydroxyestrone-2-S-glutathione in the mitochondria. (reversible) (EC 2.5.1.18), encoded by GSTA4.
- 4-hydroxyestrone-2-S-glutathione -> estrone-3,4-quinone + GSH in the mitochondria. MAR02084_EXP_14 (EC 2.5.1.18), encoded by GSTA4.
- estrone-3,4-quinone + GSH -> 4-hydroxyestrone-2-S-glutathione in the mitochondria. (reversible) (EC 2.5.1.18), encoded by GSTA3.
- 4-hydroxyestrone-2-S-glutathione -> estrone-3,4-quinone + GSH in the mitochondria. MAR02084_EXP_15 (EC 2.5.1.18), encoded by GSTA3.
- estrone-3,4-quinone + GSH -> 4-hydroxyestrone-2-S-glutathione in the mitochondria. (reversible) (EC 2.5.1.18), encoded by GSTA5.
- 4-hydroxyestrone-2-S-glutathione -> estrone-3,4-quinone + GSH in the mitochondria. MAR02084_EXP_16 (EC 2.5.1.18), encoded by GSTA5.
- estrone-3,4-quinone + GSH -> 4-hydroxyestrone-2-S-glutathione in the mitochondria. (reversible) (EC 2.5.1.18), encoded by GSTK1.
- 4-hydroxyestrone-2-S-glutathione -> estrone-3,4-quinone + GSH in the mitochondria. MAR02084_EXP_17 (EC 2.5.1.18), encoded by GSTK1.
- estrone-3,4-quinone + GSH -> 4-hydroxyestrone-2-S-glutathione in the mitochondria. (reversible) (EC 2.5.1.18), encoded by GSTM2.
- 4-hydroxyestrone-2-S-glutathione -> estrone-3,4-quinone + GSH in the mitochondria. MAR02084_EXP_18 (EC 2.5.1.18), encoded by GSTM2.
- estrone-3,4-quinone + GSH -> 4-hydroxyestrone-2-S-glutathione in the mitochondria. (reversible) (EC 2.5.1.18), encoded by GSTA1.
- 4-hydroxyestrone-2-S-glutathione -> estrone-3,4-quinone + GSH in the mitochondria. MAR02084_EXP_19 (EC 2.5.1.18), encoded by GSTA1.
- estrone-3,4-quinone + GSH -> 4-hydroxyestrone-2-S-glutathione in the mitochondria. (reversible) (EC 2.5.1.18), encoded by GSTO2.
- 4-hydroxyestrone-2-S-glutathione -> estrone-3,4-quinone + GSH in the mitochondria. MAR02084_EXP_2 (EC 2.5.1.18), encoded by GSTO2.
- estrone-3,4-quinone + GSH -> 4-hydroxyestrone-2-S-glutathione in the mitochondria. (reversible) (EC 2.5.1.18), encoded by GSTA2.
- 4-hydroxyestrone-2-S-glutathione -> estrone-3,4-quinone + GSH in the mitochondria. MAR02084_EXP_20 (EC 2.5.1.18), encoded by GSTA2.
- estrone-3,4-quinone + GSH -> 4-hydroxyestrone-2-S-glutathione in the mitochondria. (reversible) (EC 2.5.1.18), encoded by GSTP1.
- 4-hydroxyestrone-2-S-glutathione -> estrone-3,4-quinone + GSH in the mitochondria. MAR02084_EXP_3 (EC 2.5.1.18), encoded by GSTP1.
- estrone-3,4-quinone + GSH -> 4-hydroxyestrone-2-S-glutathione in the mitochondria. (reversible) (EC 2.5.1.18), encoded by MGST2.
- 4-hydroxyestrone-2-S-glutathione -> estrone-3,4-quinone + GSH in the mitochondria. MAR02084_EXP_4 (EC 2.5.1.18), encoded by MGST2.
- estrone-3,4-quinone + GSH -> 4-hydroxyestrone-2-S-glutathione in the mitochondria. (reversible) (EC 2.5.1.18), encoded by GSTZ1.
- 4-hydroxyestrone-2-S-glutathione -> estrone-3,4-quinone + GSH in the mitochondria. MAR02084_EXP_5 (EC 2.5.1.18), encoded by GSTZ1.
- estrone-3,4-quinone + GSH -> 4-hydroxyestrone-2-S-glutathione in the mitochondria. (reversible) (EC 2.5.1.18), encoded by GSTT2B.
- 4-hydroxyestrone-2-S-glutathione -> estrone-3,4-quinone + GSH in the mitochondria. MAR02084_EXP_6 (EC 2.5.1.18), encoded by GSTT2B.
- estrone-3,4-quinone + GSH -> 4-hydroxyestrone-2-S-glutathione in the mitochondria. (reversible) (EC 2.5.1.18), encoded by GSTM1.
- 4-hydroxyestrone-2-S-glutathione -> estrone-3,4-quinone + GSH in the mitochondria. MAR02084_EXP_7 (EC 2.5.1.18), encoded by GSTM1.
- estrone-3,4-quinone + GSH -> 4-hydroxyestrone-2-S-glutathione in the mitochondria. (reversible) (EC 2.5.1.18), encoded by GSTM5.
- 4-hydroxyestrone-2-S-glutathione -> estrone-3,4-quinone + GSH in the mitochondria. MAR02084_EXP_8 (EC 2.5.1.18), encoded by GSTM5.
- estrone-3,4-quinone + GSH -> 4-hydroxyestrone-2-S-glutathione in the mitochondria. (reversible) (EC 2.5.1.18), encoded by GSTM3.
- 4-hydroxyestrone-2-S-glutathione -> estrone-3,4-quinone + GSH in the mitochondria. MAR02084_EXP_9 (EC 2.5.1.18), encoded by GSTM3.
- 17beta-estradiol-3,4-quinone + GSH -> 4-hydroxy-17beta-estradiol-2-S-glutathione in the mitochondria. MAR02096_EXP_1 (EC 2.5.1.18), encoded by MGST1.
- 4-hydroxy-17beta-estradiol-2-S-glutathione -> 17beta-estradiol-3,4-quinone + GSH in the mitochondria. (reversible) (EC 2.5.1.18), encoded by MGST1.
- 17beta-estradiol-3,4-quinone + GSH -> 4-hydroxy-17beta-estradiol-2-S-glutathione in the mitochondria. MAR02096_EXP_10 (EC 2.5.1.18), encoded by MGST3.
- 4-hydroxy-17beta-estradiol-2-S-glutathione -> 17beta-estradiol-3,4-quinone + GSH in the mitochondria. (reversible) (EC 2.5.1.18), encoded by MGST3.
- 17beta-estradiol-3,4-quinone + GSH -> 4-hydroxy-17beta-estradiol-2-S-glutathione in the mitochondria. MAR02096_EXP_11 (EC 2.5.1.18), encoded by GSTO1.
- 4-hydroxy-17beta-estradiol-2-S-glutathione -> 17beta-estradiol-3,4-quinone + GSH in the mitochondria. (reversible) (EC 2.5.1.18), encoded by GSTO1.
- 17beta-estradiol-3,4-quinone + GSH -> 4-hydroxy-17beta-estradiol-2-S-glutathione in the mitochondria. MAR02096_EXP_12 (EC 2.5.1.18), encoded by HPGDS.
- 4-hydroxy-17beta-estradiol-2-S-glutathione -> 17beta-estradiol-3,4-quinone + GSH in the mitochondria. (reversible) (EC 2.5.1.18), encoded by HPGDS.
- 17beta-estradiol-3,4-quinone + GSH -> 4-hydroxy-17beta-estradiol-2-S-glutathione in the mitochondria. MAR02096_EXP_13 (EC 2.5.1.18), encoded by GSTM4.
- 4-hydroxy-17beta-estradiol-2-S-glutathione -> 17beta-estradiol-3,4-quinone + GSH in the mitochondria. (reversible) (EC 2.5.1.18), encoded by GSTM4.
- 17beta-estradiol-3,4-quinone + GSH -> 4-hydroxy-17beta-estradiol-2-S-glutathione in the mitochondria. MAR02096_EXP_14 (EC 2.5.1.18), encoded by GSTA4.
- 4-hydroxy-17beta-estradiol-2-S-glutathione -> 17beta-estradiol-3,4-quinone + GSH in the mitochondria. (reversible) (EC 2.5.1.18), encoded by GSTA4.
- 17beta-estradiol-3,4-quinone + GSH -> 4-hydroxy-17beta-estradiol-2-S-glutathione in the mitochondria. MAR02096_EXP_15 (EC 2.5.1.18), encoded by GSTA3.
- 4-hydroxy-17beta-estradiol-2-S-glutathione -> 17beta-estradiol-3,4-quinone + GSH in the mitochondria. (reversible) (EC 2.5.1.18), encoded by GSTA3.
- 17beta-estradiol-3,4-quinone + GSH -> 4-hydroxy-17beta-estradiol-2-S-glutathione in the mitochondria. MAR02096_EXP_16 (EC 2.5.1.18), encoded by GSTA5.
- 4-hydroxy-17beta-estradiol-2-S-glutathione -> 17beta-estradiol-3,4-quinone + GSH in the mitochondria. (reversible) (EC 2.5.1.18), encoded by GSTA5.
- 17beta-estradiol-3,4-quinone + GSH -> 4-hydroxy-17beta-estradiol-2-S-glutathione in the mitochondria. MAR02096_EXP_17 (EC 2.5.1.18), encoded by GSTK1.
- 4-hydroxy-17beta-estradiol-2-S-glutathione -> 17beta-estradiol-3,4-quinone + GSH in the mitochondria. (reversible) (EC 2.5.1.18), encoded by GSTK1.
- 17beta-estradiol-3,4-quinone + GSH -> 4-hydroxy-17beta-estradiol-2-S-glutathione in the mitochondria. MAR02096_EXP_18 (EC 2.5.1.18), encoded by GSTM2.
- 4-hydroxy-17beta-estradiol-2-S-glutathione -> 17beta-estradiol-3,4-quinone + GSH in the mitochondria. (reversible) (EC 2.5.1.18), encoded by GSTM2.
- 17beta-estradiol-3,4-quinone + GSH -> 4-hydroxy-17beta-estradiol-2-S-glutathione in the mitochondria. MAR02096_EXP_19 (EC 2.5.1.18), encoded by GSTA1.
- 4-hydroxy-17beta-estradiol-2-S-glutathione -> 17beta-estradiol-3,4-quinone + GSH in the mitochondria. (reversible) (EC 2.5.1.18), encoded by GSTA1.
- 17beta-estradiol-3,4-quinone + GSH -> 4-hydroxy-17beta-estradiol-2-S-glutathione in the mitochondria. MAR02096_EXP_2 (EC 2.5.1.18), encoded by GSTO2.
- 4-hydroxy-17beta-estradiol-2-S-glutathione -> 17beta-estradiol-3,4-quinone + GSH in the mitochondria. (reversible) (EC 2.5.1.18), encoded by GSTO2.
- 17beta-estradiol-3,4-quinone + GSH -> 4-hydroxy-17beta-estradiol-2-S-glutathione in the mitochondria. MAR02096_EXP_20 (EC 2.5.1.18), encoded by GSTA2.
- 4-hydroxy-17beta-estradiol-2-S-glutathione -> 17beta-estradiol-3,4-quinone + GSH in the mitochondria. (reversible) (EC 2.5.1.18), encoded by GSTA2.
- 17beta-estradiol-3,4-quinone + GSH -> 4-hydroxy-17beta-estradiol-2-S-glutathione in the mitochondria. MAR02096_EXP_3 (EC 2.5.1.18), encoded by GSTP1.
- 4-hydroxy-17beta-estradiol-2-S-glutathione -> 17beta-estradiol-3,4-quinone + GSH in the mitochondria. (reversible) (EC 2.5.1.18), encoded by GSTP1.
- 17beta-estradiol-3,4-quinone + GSH -> 4-hydroxy-17beta-estradiol-2-S-glutathione in the mitochondria. MAR02096_EXP_4 (EC 2.5.1.18), encoded by MGST2.
- 4-hydroxy-17beta-estradiol-2-S-glutathione -> 17beta-estradiol-3,4-quinone + GSH in the mitochondria. (reversible) (EC 2.5.1.18), encoded by MGST2.
- 17beta-estradiol-3,4-quinone + GSH -> 4-hydroxy-17beta-estradiol-2-S-glutathione in the mitochondria. MAR02096_EXP_5 (EC 2.5.1.18), encoded by GSTZ1.
- 4-hydroxy-17beta-estradiol-2-S-glutathione -> 17beta-estradiol-3,4-quinone + GSH in the mitochondria. (reversible) (EC 2.5.1.18), encoded by GSTZ1.
- 17beta-estradiol-3,4-quinone + GSH -> 4-hydroxy-17beta-estradiol-2-S-glutathione in the mitochondria. MAR02096_EXP_6 (EC 2.5.1.18), encoded by GSTT2B.
- 4-hydroxy-17beta-estradiol-2-S-glutathione -> 17beta-estradiol-3,4-quinone + GSH in the mitochondria. (reversible) (EC 2.5.1.18), encoded by GSTT2B.
- 17beta-estradiol-3,4-quinone + GSH -> 4-hydroxy-17beta-estradiol-2-S-glutathione in the mitochondria. MAR02096_EXP_7 (EC 2.5.1.18), encoded by GSTM1.
- 4-hydroxy-17beta-estradiol-2-S-glutathione -> 17beta-estradiol-3,4-quinone + GSH in the mitochondria. (reversible) (EC 2.5.1.18), encoded by GSTM1.
- 17beta-estradiol-3,4-quinone + GSH -> 4-hydroxy-17beta-estradiol-2-S-glutathione in the mitochondria. MAR02096_EXP_8 (EC 2.5.1.18), encoded by GSTM5.
- 4-hydroxy-17beta-estradiol-2-S-glutathione -> 17beta-estradiol-3,4-quinone + GSH in the mitochondria. (reversible) (EC 2.5.1.18), encoded by GSTM5.
- 17beta-estradiol-3,4-quinone + GSH -> 4-hydroxy-17beta-estradiol-2-S-glutathione in the mitochondria. MAR02096_EXP_9 (EC 2.5.1.18), encoded by GSTM3.
- 4-hydroxy-17beta-estradiol-2-S-glutathione -> 17beta-estradiol-3,4-quinone + GSH in the mitochondria. (reversible) (EC 2.5.1.18), encoded by GSTM3.
- 17beta-estradiol-2,3-quinone + GSH -> 2-hydroxy-17beta-estradiol-4-S-glutathione in the mitochondria. MAR02107_EXP_1 (EC 2.5.1.18), encoded by MGST1.
- 2-hydroxy-17beta-estradiol-4-S-glutathione -> 17beta-estradiol-2,3-quinone + GSH in the mitochondria. (reversible) (EC 2.5.1.18), encoded by MGST1.
- 17beta-estradiol-2,3-quinone + GSH -> 2-hydroxy-17beta-estradiol-4-S-glutathione in the mitochondria. MAR02107_EXP_10 (EC 2.5.1.18), encoded by MGST3.
- 2-hydroxy-17beta-estradiol-4-S-glutathione -> 17beta-estradiol-2,3-quinone + GSH in the mitochondria. (reversible) (EC 2.5.1.18), encoded by MGST3.
- 17beta-estradiol-2,3-quinone + GSH -> 2-hydroxy-17beta-estradiol-4-S-glutathione in the mitochondria. MAR02107_EXP_11 (EC 2.5.1.18), encoded by GSTO1.
- 2-hydroxy-17beta-estradiol-4-S-glutathione -> 17beta-estradiol-2,3-quinone + GSH in the mitochondria. (reversible) (EC 2.5.1.18), encoded by GSTO1.
- 17beta-estradiol-2,3-quinone + GSH -> 2-hydroxy-17beta-estradiol-4-S-glutathione in the mitochondria. MAR02107_EXP_12 (EC 2.5.1.18), encoded by HPGDS.
- 2-hydroxy-17beta-estradiol-4-S-glutathione -> 17beta-estradiol-2,3-quinone + GSH in the mitochondria. (reversible) (EC 2.5.1.18), encoded by HPGDS.
- 17beta-estradiol-2,3-quinone + GSH -> 2-hydroxy-17beta-estradiol-4-S-glutathione in the mitochondria. MAR02107_EXP_13 (EC 2.5.1.18), encoded by GSTM4.
- 2-hydroxy-17beta-estradiol-4-S-glutathione -> 17beta-estradiol-2,3-quinone + GSH in the mitochondria. (reversible) (EC 2.5.1.18), encoded by GSTM4.
- 17beta-estradiol-2,3-quinone + GSH -> 2-hydroxy-17beta-estradiol-4-S-glutathione in the mitochondria. MAR02107_EXP_14 (EC 2.5.1.18), encoded by GSTA4.
- 2-hydroxy-17beta-estradiol-4-S-glutathione -> 17beta-estradiol-2,3-quinone + GSH in the mitochondria. (reversible) (EC 2.5.1.18), encoded by GSTA4.
- 17beta-estradiol-2,3-quinone + GSH -> 2-hydroxy-17beta-estradiol-4-S-glutathione in the mitochondria. MAR02107_EXP_15 (EC 2.5.1.18), encoded by GSTA3.
- 2-hydroxy-17beta-estradiol-4-S-glutathione -> 17beta-estradiol-2,3-quinone + GSH in the mitochondria. (reversible) (EC 2.5.1.18), encoded by GSTA3.
- 17beta-estradiol-2,3-quinone + GSH -> 2-hydroxy-17beta-estradiol-4-S-glutathione in the mitochondria. MAR02107_EXP_16 (EC 2.5.1.18), encoded by GSTA5.
- 2-hydroxy-17beta-estradiol-4-S-glutathione -> 17beta-estradiol-2,3-quinone + GSH in the mitochondria. (reversible) (EC 2.5.1.18), encoded by GSTA5.
- 17beta-estradiol-2,3-quinone + GSH -> 2-hydroxy-17beta-estradiol-4-S-glutathione in the mitochondria. MAR02107_EXP_17 (EC 2.5.1.18), encoded by GSTK1.
- 2-hydroxy-17beta-estradiol-4-S-glutathione -> 17beta-estradiol-2,3-quinone + GSH in the mitochondria. (reversible) (EC 2.5.1.18), encoded by GSTK1.
- 17beta-estradiol-2,3-quinone + GSH -> 2-hydroxy-17beta-estradiol-4-S-glutathione in the mitochondria. MAR02107_EXP_18 (EC 2.5.1.18), encoded by GSTM2.
- 2-hydroxy-17beta-estradiol-4-S-glutathione -> 17beta-estradiol-2,3-quinone + GSH in the mitochondria. (reversible) (EC 2.5.1.18), encoded by GSTM2.
- 17beta-estradiol-2,3-quinone + GSH -> 2-hydroxy-17beta-estradiol-4-S-glutathione in the mitochondria. MAR02107_EXP_19 (EC 2.5.1.18), encoded by GSTA1.
- 2-hydroxy-17beta-estradiol-4-S-glutathione -> 17beta-estradiol-2,3-quinone + GSH in the mitochondria. (reversible) (EC 2.5.1.18), encoded by GSTA1.
- 17beta-estradiol-2,3-quinone + GSH -> 2-hydroxy-17beta-estradiol-4-S-glutathione in the mitochondria. MAR02107_EXP_2 (EC 2.5.1.18), encoded by GSTO2.
- 2-hydroxy-17beta-estradiol-4-S-glutathione -> 17beta-estradiol-2,3-quinone + GSH in the mitochondria. (reversible) (EC 2.5.1.18), encoded by GSTO2.
- 17beta-estradiol-2,3-quinone + GSH -> 2-hydroxy-17beta-estradiol-4-S-glutathione in the mitochondria. MAR02107_EXP_20 (EC 2.5.1.18), encoded by GSTA2.
- 2-hydroxy-17beta-estradiol-4-S-glutathione -> 17beta-estradiol-2,3-quinone + GSH in the mitochondria. (reversible) (EC 2.5.1.18), encoded by GSTA2.
- 17beta-estradiol-2,3-quinone + GSH -> 2-hydroxy-17beta-estradiol-4-S-glutathione in the mitochondria. MAR02107_EXP_3 (EC 2.5.1.18), encoded by GSTP1.
- 2-hydroxy-17beta-estradiol-4-S-glutathione -> 17beta-estradiol-2,3-quinone + GSH in the mitochondria. (reversible) (EC 2.5.1.18), encoded by GSTP1.
- 17beta-estradiol-2,3-quinone + GSH -> 2-hydroxy-17beta-estradiol-4-S-glutathione in the mitochondria. MAR02107_EXP_4 (EC 2.5.1.18), encoded by MGST2.
- 2-hydroxy-17beta-estradiol-4-S-glutathione -> 17beta-estradiol-2,3-quinone + GSH in the mitochondria. (reversible) (EC 2.5.1.18), encoded by MGST2.
- 17beta-estradiol-2,3-quinone + GSH -> 2-hydroxy-17beta-estradiol-4-S-glutathione in the mitochondria. MAR02107_EXP_5 (EC 2.5.1.18), encoded by GSTZ1.
- 2-hydroxy-17beta-estradiol-4-S-glutathione -> 17beta-estradiol-2,3-quinone + GSH in the mitochondria. (reversible) (EC 2.5.1.18), encoded by GSTZ1.
- 17beta-estradiol-2,3-quinone + GSH -> 2-hydroxy-17beta-estradiol-4-S-glutathione in the mitochondria. MAR02107_EXP_6 (EC 2.5.1.18), encoded by GSTT2B.
- 2-hydroxy-17beta-estradiol-4-S-glutathione -> 17beta-estradiol-2,3-quinone + GSH in the mitochondria. (reversible) (EC 2.5.1.18), encoded by GSTT2B.
- 17beta-estradiol-2,3-quinone + GSH -> 2-hydroxy-17beta-estradiol-4-S-glutathione in the mitochondria. MAR02107_EXP_7 (EC 2.5.1.18), encoded by GSTM1.
- 2-hydroxy-17beta-estradiol-4-S-glutathione -> 17beta-estradiol-2,3-quinone + GSH in the mitochondria. (reversible) (EC 2.5.1.18), encoded by GSTM1.
- 17beta-estradiol-2,3-quinone + GSH -> 2-hydroxy-17beta-estradiol-4-S-glutathione in the mitochondria. MAR02107_EXP_8 (EC 2.5.1.18), encoded by GSTM5.
- 2-hydroxy-17beta-estradiol-4-S-glutathione -> 17beta-estradiol-2,3-quinone + GSH in the mitochondria. (reversible) (EC 2.5.1.18), encoded by GSTM5.
- 17beta-estradiol-2,3-quinone + GSH -> 2-hydroxy-17beta-estradiol-4-S-glutathione in the mitochondria. MAR02107_EXP_9 (EC 2.5.1.18), encoded by GSTM3.
- 2-hydroxy-17beta-estradiol-4-S-glutathione -> 17beta-estradiol-2,3-quinone + GSH in the mitochondria. (reversible) (EC 2.5.1.18), encoded by GSTM3.
- 17beta-estradiol-2,3-quinone + GSH -> 2-hydroxy-17beta-estradiol-1-S-glutathione in the mitochondria. MAR02111_EXP_1 (EC 2.5.1.18), encoded by MGST1.
- 2-hydroxy-17beta-estradiol-1-S-glutathione -> 17beta-estradiol-2,3-quinone + GSH in the mitochondria. (reversible) (EC 2.5.1.18), encoded by MGST1.
- 17beta-estradiol-2,3-quinone + GSH -> 2-hydroxy-17beta-estradiol-1-S-glutathione in the mitochondria. MAR02111_EXP_10 (EC 2.5.1.18), encoded by MGST3.
- 2-hydroxy-17beta-estradiol-1-S-glutathione -> 17beta-estradiol-2,3-quinone + GSH in the mitochondria. (reversible) (EC 2.5.1.18), encoded by MGST3.
- 17beta-estradiol-2,3-quinone + GSH -> 2-hydroxy-17beta-estradiol-1-S-glutathione in the mitochondria. MAR02111_EXP_11 (EC 2.5.1.18), encoded by GSTO1.
- 2-hydroxy-17beta-estradiol-1-S-glutathione -> 17beta-estradiol-2,3-quinone + GSH in the mitochondria. (reversible) (EC 2.5.1.18), encoded by GSTO1.
- 17beta-estradiol-2,3-quinone + GSH -> 2-hydroxy-17beta-estradiol-1-S-glutathione in the mitochondria. MAR02111_EXP_12 (EC 2.5.1.18), encoded by HPGDS.
- 2-hydroxy-17beta-estradiol-1-S-glutathione -> 17beta-estradiol-2,3-quinone + GSH in the mitochondria. (reversible) (EC 2.5.1.18), encoded by HPGDS.
- 17beta-estradiol-2,3-quinone + GSH -> 2-hydroxy-17beta-estradiol-1-S-glutathione in the mitochondria. MAR02111_EXP_13 (EC 2.5.1.18), encoded by GSTM4.
- 2-hydroxy-17beta-estradiol-1-S-glutathione -> 17beta-estradiol-2,3-quinone + GSH in the mitochondria. (reversible) (EC 2.5.1.18), encoded by GSTM4.
- 17beta-estradiol-2,3-quinone + GSH -> 2-hydroxy-17beta-estradiol-1-S-glutathione in the mitochondria. MAR02111_EXP_14 (EC 2.5.1.18), encoded by GSTA4.
- 2-hydroxy-17beta-estradiol-1-S-glutathione -> 17beta-estradiol-2,3-quinone + GSH in the mitochondria. (reversible) (EC 2.5.1.18), encoded by GSTA4.
- 17beta-estradiol-2,3-quinone + GSH -> 2-hydroxy-17beta-estradiol-1-S-glutathione in the mitochondria. MAR02111_EXP_15 (EC 2.5.1.18), encoded by GSTA3.
- 2-hydroxy-17beta-estradiol-1-S-glutathione -> 17beta-estradiol-2,3-quinone + GSH in the mitochondria. (reversible) (EC 2.5.1.18), encoded by GSTA3.
- 17beta-estradiol-2,3-quinone + GSH -> 2-hydroxy-17beta-estradiol-1-S-glutathione in the mitochondria. MAR02111_EXP_16 (EC 2.5.1.18), encoded by GSTA5.
- 2-hydroxy-17beta-estradiol-1-S-glutathione -> 17beta-estradiol-2,3-quinone + GSH in the mitochondria. (reversible) (EC 2.5.1.18), encoded by GSTA5.
- 17beta-estradiol-2,3-quinone + GSH -> 2-hydroxy-17beta-estradiol-1-S-glutathione in the mitochondria. MAR02111_EXP_17 (EC 2.5.1.18), encoded by GSTK1.
- 2-hydroxy-17beta-estradiol-1-S-glutathione -> 17beta-estradiol-2,3-quinone + GSH in the mitochondria. (reversible) (EC 2.5.1.18), encoded by GSTK1.
- 17beta-estradiol-2,3-quinone + GSH -> 2-hydroxy-17beta-estradiol-1-S-glutathione in the mitochondria. MAR02111_EXP_18 (EC 2.5.1.18), encoded by GSTM2.
- 2-hydroxy-17beta-estradiol-1-S-glutathione -> 17beta-estradiol-2,3-quinone + GSH in the mitochondria. (reversible) (EC 2.5.1.18), encoded by GSTM2.
- 17beta-estradiol-2,3-quinone + GSH -> 2-hydroxy-17beta-estradiol-1-S-glutathione in the mitochondria. MAR02111_EXP_19 (EC 2.5.1.18), encoded by GSTA1.
- 2-hydroxy-17beta-estradiol-1-S-glutathione -> 17beta-estradiol-2,3-quinone + GSH in the mitochondria. (reversible) (EC 2.5.1.18), encoded by GSTA1.
- 17beta-estradiol-2,3-quinone + GSH -> 2-hydroxy-17beta-estradiol-1-S-glutathione in the mitochondria. MAR02111_EXP_2 (EC 2.5.1.18), encoded by GSTO2.
- 2-hydroxy-17beta-estradiol-1-S-glutathione -> 17beta-estradiol-2,3-quinone + GSH in the mitochondria. (reversible) (EC 2.5.1.18), encoded by GSTO2.
- 17beta-estradiol-2,3-quinone + GSH -> 2-hydroxy-17beta-estradiol-1-S-glutathione in the mitochondria. MAR02111_EXP_20 (EC 2.5.1.18), encoded by GSTA2.
- 2-hydroxy-17beta-estradiol-1-S-glutathione -> 17beta-estradiol-2,3-quinone + GSH in the mitochondria. (reversible) (EC 2.5.1.18), encoded by GSTA2.
- 17beta-estradiol-2,3-quinone + GSH -> 2-hydroxy-17beta-estradiol-1-S-glutathione in the mitochondria. MAR02111_EXP_3 (EC 2.5.1.18), encoded by GSTP1.
- 2-hydroxy-17beta-estradiol-1-S-glutathione -> 17beta-estradiol-2,3-quinone + GSH in the mitochondria. (reversible) (EC 2.5.1.18), encoded by GSTP1.
- 17beta-estradiol-2,3-quinone + GSH -> 2-hydroxy-17beta-estradiol-1-S-glutathione in the mitochondria. MAR02111_EXP_4 (EC 2.5.1.18), encoded by MGST2.
- 2-hydroxy-17beta-estradiol-1-S-glutathione -> 17beta-estradiol-2,3-quinone + GSH in the mitochondria. (reversible) (EC 2.5.1.18), encoded by MGST2.
- 17beta-estradiol-2,3-quinone + GSH -> 2-hydroxy-17beta-estradiol-1-S-glutathione in the mitochondria. MAR02111_EXP_5 (EC 2.5.1.18), encoded by GSTZ1.
- 2-hydroxy-17beta-estradiol-1-S-glutathione -> 17beta-estradiol-2,3-quinone + GSH in the mitochondria. (reversible) (EC 2.5.1.18), encoded by GSTZ1.
- 17beta-estradiol-2,3-quinone + GSH -> 2-hydroxy-17beta-estradiol-1-S-glutathione in the mitochondria. MAR02111_EXP_6 (EC 2.5.1.18), encoded by GSTT2B.
- 2-hydroxy-17beta-estradiol-1-S-glutathione -> 17beta-estradiol-2,3-quinone + GSH in the mitochondria. (reversible) (EC 2.5.1.18), encoded by GSTT2B.
- 17beta-estradiol-2,3-quinone + GSH -> 2-hydroxy-17beta-estradiol-1-S-glutathione in the mitochondria. MAR02111_EXP_7 (EC 2.5.1.18), encoded by GSTM1.
- 2-hydroxy-17beta-estradiol-1-S-glutathione -> 17beta-estradiol-2,3-quinone + GSH in the mitochondria. (reversible) (EC 2.5.1.18), encoded by GSTM1.
- 17beta-estradiol-2,3-quinone + GSH -> 2-hydroxy-17beta-estradiol-1-S-glutathione in the mitochondria. MAR02111_EXP_8 (EC 2.5.1.18), encoded by GSTM5.
- 2-hydroxy-17beta-estradiol-1-S-glutathione -> 17beta-estradiol-2,3-quinone + GSH in the mitochondria. (reversible) (EC 2.5.1.18), encoded by GSTM5.
- 17beta-estradiol-2,3-quinone + GSH -> 2-hydroxy-17beta-estradiol-1-S-glutathione in the mitochondria. MAR02111_EXP_9 (EC 2.5.1.18), encoded by GSTM3.
- 2-hydroxy-17beta-estradiol-1-S-glutathione -> 17beta-estradiol-2,3-quinone + GSH in the mitochondria. (reversible) (EC 2.5.1.18), encoded by GSTM3.
- 2 GSH + H2O2 -> GSSG + 2 H2O in the mitochondria. glutathione:hydrogen-peroxide oxidoreductase (EC 1.11.1.9, 1.11.1.15), encoded by GPX7.
- 2 GSH + H2O2 -> GSSG + 2 H2O in the mitochondria. glutathione:hydrogen-peroxide oxidoreductase (EC 1.11.1.9, 1.11.1.15), encoded by GPX6.
- 2 GSH + H2O2 -> GSSG + 2 H2O in the mitochondria. glutathione:hydrogen-peroxide oxidoreductase (EC 1.11.1.9, 1.11.1.15), encoded by GPX3.
- 2 GSH + H2O2 -> GSSG + 2 H2O in the mitochondria. glutathione:hydrogen-peroxide oxidoreductase (EC 1.11.1.9, 1.11.1.15), encoded by GPX5.
- 2 GSH + H2O2 -> GSSG + 2 H2O in the mitochondria. glutathione:hydrogen-peroxide oxidoreductase (EC 1.11.1.9, 1.11.1.15), encoded by GPX1.
- 2 GSH + H2O2 -> GSSG + 2 H2O in the mitochondria. glutathione:hydrogen-peroxide oxidoreductase (EC 1.11.1.9, 1.11.1.15), encoded by PRDX1.
- 2 GSH + H2O2 -> GSSG + 2 H2O in the mitochondria. glutathione:hydrogen-peroxide oxidoreductase (EC 1.11.1.9, 1.11.1.15), encoded by PRDX6.
- 2 GSH + H2O2 -> GSSG + 2 H2O in the mitochondria. glutathione:hydrogen-peroxide oxidoreductase (EC 1.11.1.9, 1.11.1.15), encoded by PRDX5.
- 2 GSH + H2O2 -> GSSG + 2 H2O in the mitochondria. glutathione:hydrogen-peroxide oxidoreductase (EC 1.11.1.9, 1.11.1.15), encoded by GPX8.
- 2 GSH + H2O2 -> GSSG + 2 H2O in the mitochondria. glutathione:hydrogen-peroxide oxidoreductase (EC 1.11.1.9, 1.11.1.15), encoded by PRDX3.
- 2 GSH + H2O2 -> GSSG + 2 H2O in the mitochondria. glutathione:hydrogen-peroxide oxidoreductase (EC 1.11.1.9, 1.11.1.15), encoded by GPX4.
- 2 GSH + H2O2 -> GSSG + 2 H2O in the mitochondria. glutathione:hydrogen-peroxide oxidoreductase (EC 1.11.1.9, 1.11.1.15), encoded by PRDX2.
- 2 GSH + H2O2 -> GSSG + 2 H2O in the mitochondria. glutathione:hydrogen-peroxide oxidoreductase (EC 1.11.1.9, 1.11.1.15), encoded by GPX2.
- 12-oxo-c-LTB3 + H+ + NADPH -> 10,11-dihydro-12R-hydroxy-LTC4 + NADP+ in the mitochondria. (reversible) (EC 1.1.1.184), encoded by DHRS4.
- 10,11-dihydro-12R-hydroxy-LTC4 + NADP+ -> 12-oxo-c-LTB3 + H+ + NADPH in the mitochondria. MAR01124_EXP_1 (EC 1.1.1.184), encoded by DHRS4.
- 12-oxo-c-LTB3 + H+ + NADPH -> 10,11-dihydro-12R-hydroxy-LTC4 + NADP+ in the mitochondria. (reversible) (EC 1.1.1.184), encoded by CBR1.
- 10,11-dihydro-12R-hydroxy-LTC4 + NADP+ -> 12-oxo-c-LTB3 + H+ + NADPH in the mitochondria. MAR01124_EXP_2 (EC 1.1.1.184), encoded by CBR1.
- 12-oxo-c-LTB3 + H+ + NADPH -> 10,11-dihydro-12R-hydroxy-LTC4 + NADP+ in the mitochondria. (reversible) (EC 1.1.1.184), encoded by CBR3.
- 10,11-dihydro-12R-hydroxy-LTC4 + NADP+ -> 12-oxo-c-LTB3 + H+ + NADPH in the mitochondria. MAR01124_EXP_3 (EC 1.1.1.184), encoded by CBR3.
- (R)-S-lactoylglutathione + H2O -> D-lactate + GSH + H+ in the mitochondria. (R)-S-Lactoylglutathione hydrolase (EC 3.1.2.6), encoded by HAGHL.
- 2-acetyl-1-alkyl-sn-glycero-3-phosphocholine + H2O -> 1-alkyl-2-lysoglycerol-3-phosphocholine + acetate + H+ in the extracellular. 1-Alkyl-2-acetyl-sn-glycero-3-phosphocholine acetohydrolase (EC 3.1.1.47), encoded by PLA2G7.
- H2O + PC-LD pool -> choline + H+ + phosphatidate-LD-PC pool in the Golgi apparatus. phosphatidylcholine phosphatidohydrolase (EC 3.1.4.4), encoded by PLD1.
- H2O + PC-LD pool -> choline + H+ + phosphatidate-LD-PC pool in the Golgi apparatus. phosphatidylcholine phosphatidohydrolase (EC 3.1.4.4), encoded by PLD2.
- H2O + indole-3-acetaldehyde + NAD+ -> 2 H+ + indoleacetate + NADH in the mitochondria. Indole-3-acetaldehyde:NAD+ oxidoreductase (EC 1.2.1.4, 1.2.1.5), encoded by ALDH2.
- H2O + indole-3-acetaldehyde + NAD+ -> 2 H+ + indoleacetate + NADH in the mitochondria. Indole-3-acetaldehyde:NAD+ oxidoreductase (EC 1.2.1.4, 1.2.1.5), encoded by ALDH1B1.
- H2O + indole-3-acetaldehyde + NAD+ -> 2 H+ + indoleacetate + NADH in the mitochondria. Indole-3-acetaldehyde:NAD+ oxidoreductase (EC 1.2.1.4, 1.2.1.5), encoded by ALDH7A1.
- H2O + maltodecaose -> fructose + maltononaose in the cytosol. MAR08568_EXP_1 (EC 3.2.1.1), encoded by LYZL1.
- 2 H2O + maltononaose -> 2 fructose + maltoheptaose in the cytosol. MAR08570_EXP_1 (EC 3.2.1.1), encoded by LYZL1.
- H2O + maltoheptaose -> fructose + maltohexaose in the cytosol. MAR08572_EXP_1 (EC 3.2.1.1), encoded by LYZL1.
- H2O + maltohexaose -> fructose + maltopentaose in the cytosol. MAR08574_EXP_1 (EC 3.2.1.1), encoded by LYZL1.
- H2O + maltopentaose -> fructose + maltotetraose in the cytosol. MAR08576_EXP_1 (EC 3.2.1.1), encoded by LYZL1.
- H2O + maltotetraose -> fructose + maltotriose in the cytosol. MAR08578_EXP_1 (EC 3.2.1.1), encoded by LYZL1.
- H2O + maltotriose -> fructose + maltose in the cytosol. MAR08580_EXP_1 (EC 3.2.1.1), encoded by LYZL1.
- H2O + maltose -> 2 fructose in the cytosol. MAR08582_EXP_1 (EC 3.2.1.1), encoded by LYZL1.
- H2O + maltose -> 2 fructose in the cytosol. MAR08582_EXP_2 (EC 3.2.1.1), encoded by AMY1B.
- H2O + maltose -> 2 fructose in the cytosol. MAR08582_EXP_3 (EC 3.2.1.1), encoded by AMY1C.
- H2O + maltose -> 2 fructose in the cytosol. MAR08582_EXP_4 (EC 3.2.1.1), encoded by AMY1A.
- H2O + maltose -> 2 fructose in the cytosol. MAR08582_EXP_5 (EC 3.2.1.1), encoded by AMY2B.
- H2O + maltose -> 2 fructose in the cytosol. MAR08582_EXP_6 (EC 3.2.1.1), encoded by AMY2A.